Plant polysaccharide degradation in Escherichia coli JB1 95
Subsystem of AGORA2 Escherichia coli JB1 95, a genome-scale metabolic model of Escherichia coli JB1 95, version 2.01. It holds 6 reactions and 8 genes.

- Apigenin 7-O-beta-D-glucoside + UDP-apiose <-> Apigenin 7-O-[beta-D-apiosyl-(1->2)-beta-D-glucoside] + proton + UDP in the cytosol. UDP-apiose:apigenin 7-O-beta-D-glucoside 2-O-beta-D-apiofuranosyltransferase, encoded by ECJB195_RS01825.
- L-arabinose + ATP <-> ADP + beta-L-Arabinose 1-phosphate in the cytosol. ATP:L-arabinose 1-phosphotransferase, encoded by WP_000144043.1 or ECJB195_RS18085.
- Water + Melibiose -> D-Galactose + D-glucose in the cytosol. a-galactosidase (melibiose) (EC 3.2.1.22), encoded by ECJB195_RS22150.
- Water + Stachyose <-> D-Galactose + Raffinose in the cytosol. a-galactosidase (stachyose) (EC 3.2.1.22), encoded by ECJB195_RS22150.
- Water + Raffinose -> D-Galactose + Sucrose in the cytosol. Raffinose galactohydrolase (EC 3.2.1.22), encoded by ECJB195_RS22150.
- Water + Sucrose -> D-Fructose + D-glucose in the cytosol. sucrose hydrolyzing enzyme (EC 3.2.1.26), encoded by ECJB195_RS00770 or ECJB195_RS21115 or WP_000648965.1 or WP_000281528.1.

Genes: ECJB195_RS01825, WP_000144043.1, ECJB195_RS18085, ECJB195_RS22150, ECJB195_RS00770, ECJB195_RS21115, WP_000648965.1, WP_000281528.1